# Metabolic pathways - Saccharophagus degradans (part 7 of 7)
KEGG pathway sde01100
Organism: Saccharophagus degradans (Prokaryotes > Bacteria > other Gammaproteobacteria > Saccharophagus)
The steps and any description are KEGG's general ones. This genome's genes are matched to them by orthology.

Further reactions
  Lactose <=> alpha-D-Glucose + D-Galactose. Lactose + H2O <=> alpha-D-Glucose + D-Galactose (R01678, EC 3.2.1.23). Catalysed by beta-galactosidase: gly2E (Sde_0684), gal2B (Sde_1177), gly2C (Sde_1285), gal2C (Sde_2935), gal2A (Sde_3882).
  Raffinose <=> Sucrose. Raffinose + H2O <=> D-Galactose + Sucrose (R01103, EC 3.2.1.22). Catalysed by alpha-galactosidase: agl27A (Sde_1593).
  Melibiose <=> D-Glucose. Melibiose + H2O <=> D-Galactose + D-Glucose (R01101, EC 3.2.1.22). Catalysed by alpha-galactosidase: agl27A.
  D-Gal alpha 1->6D-Gal alpha 1->6D-Glucose <=> D-Galactose. D-Gal alpha 1->6D-Gal alpha 1->6D-Glucose + H2O <=> D-Galactose + Melibiose (R05549, EC 3.2.1.22). Catalysed by alpha-galactosidase: agl27A.
  Raffinose <=> Stachyose. Stachyose + H2O <=> Raffinose + D-Galactose (R03634, EC 3.2.1.22). Catalysed by alpha-galactosidase: agl27A.
  sn-Glycerol 3-phosphate <=> Glycerone phosphate. sn-Glycerol 3-phosphate + NAD+ <=> Glycerone phosphate + NADH + H+ (R00842, EC 1.1.1.94). Catalysed by glycerol-3-phosphate dehydrogenase (NAD(P)+): Sde_2098.
  sn-Glycerol 3-phosphate <=> Glycerone phosphate. sn-Glycerol 3-phosphate + NADP+ <=> Glycerone phosphate + NADPH + H+ (R00844, EC 1.1.1.94). Catalysed by glycerol-3-phosphate dehydrogenase (NAD(P)+): Sde_2098.
  sn-Glycerol 3-phosphate <=> Glycerol. ATP + Glycerol <=> ADP + sn-Glycerol 3-phosphate (R00847, EC 2.7.1.30). Catalysed by glycerol kinase: Sde_1480.
  sn-Glycerol 3-phosphate <=> Glycerone phosphate. sn-Glycerol 3-phosphate + FAD <=> Glycerone phosphate + FADH2 (R00848, EC 1.1.5.3). Catalysed by glycerol-3-phosphate dehydrogenase: Sde_1356, Sde_1482.
  1,2-Diacyl-sn-glycerol <=> Phosphatidate. ATP + 1,2-Diacyl-sn-glycerol <=> ADP + Phosphatidate (R02240, EC 2.7.1.107). Catalysed by diacylglycerol kinase (ATP): Sde_1725.
  N-Acetyl-D-glucosamine 6-phosphate <=> D-Glucosamine 6-phosphate. N-Acetyl-D-glucosamine 6-phosphate + H2O <=> D-Glucosamine 6-phosphate + Acetate (R02059, EC 3.5.1.25). Catalysed by N-acetylglucosamine-6-phosphate deacetylase: nag9A (Sde_3040).
  1-Aminocyclopropane-1-carboxylate <=> 2-Oxobutanoate. 1-Aminocyclopropane-1-carboxylate + H2O <=> 2-Oxobutanoate + Ammonia (R00997, EC 3.5.99.7). Catalysed by 1-aminocyclopropane-1-carboxylate deaminase: Sde_1730.
  Phytic acid <=> D-myo-Inositol 1,2,4,5,6-pentakisphosphate. Phytic acid + H2O <=> D-myo-Inositol 1,2,4,5,6-pentakisphosphate + Orthophosphate (R03371, EC 3.1.3.8). Catalysed by 3-phytase: Sde_3999.
  Lactosylceramide <=> Globotriaosylceramide. H2O + Globotriaosylceramide <=> D-Galactose + Lactosylceramide (R05961, EC 3.2.1.22). Catalysed by alpha-galactosidase: agl27A.
  Globotriaosylceramide <=> Globoside. H2O + Globoside <=> N-Acetyl-D-galactosamine + Globotriaosylceramide (R05963, EC 3.2.1.52). Catalysed by hexosaminidase: hex18A, hex18B.
  GM3 <=> GM2. GM2 + H2O <=> GM3 + N-Acetyl-D-galactosamine (R06004, EC 3.2.1.52). Catalysed by hexosaminidase: hex18A, hex18B.
  Pectate <=> 4-(4-Deoxy-alpha-D-gluc-4-enuronosyl)-D-galacturonate. Pectate <=> 4-(4-Deoxy-alpha-D-gluc-4-enuronosyl)-D-galacturonate + Pectate (R02361, EC 4.2.2.2). Catalysed by pectate lyase: pel1C (Sde_0942), pel1A (Sde_0943), pes8A (Sde_3447), pel1D (Sde_3448).
  5-Dehydro-4-deoxy-D-glucuronate <=> (4S)-4,6-Dihydroxy-2,5-dioxohexanoate (R04383, EC 5.3.1.17). Catalysed by 4-deoxy-L-threo-5-hexosulose-uronate ketol-isomerase: Sde_0950, Sde_1280.
  4-Deoxy-L-threo-hex-4-enopyranuronate <=> 5-Dehydro-4-deoxy-D-glucuronate (R13196, EC 4.2.99.25). Catalysed by unsaturated pyranuronate lyase: Sde_3283.
  CDP-diacylglycerol <=> Phosphatidylglycerophosphate. CDP-diacylglycerol + sn-Glycerol 3-phosphate <=> CMP + Phosphatidylglycerophosphate (R01801, EC 2.7.8.5). Catalysed by CDP-diacylglycerol---glycerol-3-phosphate 3-phosphatidyltransferase: Sde_2052.
  Phosphatidylglycerophosphate <=> Phosphatidylglycerol. Phosphatidylglycerophosphate + H2O <=> Phosphatidylglycerol + Orthophosphate (R02029, EC 3.1.3.27). Catalysed by phosphatidylglycerophosphatase A: pgpA (Sde_3452).
  D-Glucose 6-phosphate <=> D-Glucose. ATP + D-Glucose <=> ADP + D-Glucose 6-phosphate (R00299, EC 2.7.1.2). Catalysed by glucokinase: Sde_1018.
  D-Glucose 6-phosphate <=> D-Fructose 6-phosphate (R00771, EC 5.3.1.9). Catalysed by glucose-6-phosphate isomerase: Sde_1006.
  Lactosylceramide <=> Glucosylceramide. Lactosylceramide + H2O <=> Glucosylceramide + D-Galactose (R03355, EC 3.2.1.23). Catalysed by beta-galactosidase: gly2E, gal2B, gly2C, gal2C, gal2A.
  Lactosylceramide sulfate <=> Gangliotriaosylceramide-II3 sulfate. Gangliotriaosylceramide-II3 sulfate + H2O <=> Lactosylceramide sulfate + N-Acetyl-D-galactosamine (R12963, EC 3.2.1.52). Catalysed by hexosaminidase: hex18A, hex18B.
  Glutathione <=> Cys-Gly. Glutathione + H2O <=> Cys-Gly + L-Glutamate (R00494, EC 3.4.19.13). Catalysed by gamma-glutamyltranspeptidase / glutathione hydrolase: Sde_1303.
  Cys-Gly <=> Glycine + L-Cysteine. Cys-Gly + H2O <=> L-Cysteine + Glycine (R00899, EC 3.4.11.1, 3.4.11.2). Catalysed by leucyl aminopeptidase: Sde_1372; aminopeptidase N: Sde_0760, Sde_1737.
  Glutathione <=> (5-L-Glutamyl)-L-amino acid. Glutathione + L-Amino acid <=> Cys-Gly + (5-L-Glutamyl)-L-amino acid (R01262, EC 2.3.2.2). Catalysed by gamma-glutamyltranspeptidase / glutathione hydrolase: Sde_1303.
  Glutathione <=> R-S-Glutathione. RX + Glutathione <=> Halide + R-S-Glutathione (R03522, EC 2.5.1.18). Catalysed by glutathione S-transferase: Sde_0362, Sde_0800, Sde_2979, Sde_3206, Sde_3433, Sde_3528, Sde_3827, Sde_3979.
  R-S-Glutathione <=> R-S-Cysteinylglycine. R-S-Glutathione + H2O <=> R-S-Cysteinylglycine + L-Glutamate (R03916, EC 2.3.2.2). Catalysed by gamma-glutamyltranspeptidase / glutathione hydrolase: Sde_1303.
  R-S-Cysteinylglycine <=> S-Substituted L-cysteine. R-S-Cysteinylglycine + H2O <=> S-Substituted L-cysteine + Glycine (R04951, EC 3.4.11.1, 3.4.11.2). Catalysed by leucyl aminopeptidase: Sde_1372; aminopeptidase N: Sde_0760, Sde_1737.
  Glutathione disulfide <=> Glutathione. 2 Glutathione + NADP+ <=> Glutathione disulfide + NADPH + H+ (R00115, EC 1.8.1.7). Catalysed by glutathione reductase (NADPH): Sde_1851.
  Glutathione disulfide <=> Glutathione. Hydrogen peroxide + 2 Glutathione <=> Glutathione disulfide + 2 H2O (R00274, EC 1.11.1.9). Catalysed by glutathione peroxidase: Sde_1427, Sde_2931.
  Peptide <=> L-Proline. Peptide + H2O <=> L-Proline + Peptide (R00135, EC 3.4.11.5). Catalysed by proline iminopeptidase: Sde_0552.
  4-Hydroxy-2-oxoglutarate <=> Glyoxylate. 4-Hydroxy-2-oxoglutarate <=> Pyruvate + Glyoxylate (R00470, EC 4.1.3.42). Catalysed by 2-dehydro-3-deoxyphosphogluconate aldolase / (4S)-4-hydroxy-2-oxoglutarate aldolase: Sde_1382.
  Formamide <=> Ammonia. Formamide + H2O <=> Formate + Ammonia (R00524, EC 3.5.1.49). Catalysed by formamidase: Sde_2970.
  L-Asparagine <=> L-Aspartate. ATP + L-Aspartate + L-Glutamine + H2O <=> AMP + Diphosphate + L-Asparagine + L-Glutamate (R00578, EC 6.3.5.4). Catalysed by asparagine synthase (glutamine-hydrolysing): Sde_0146.
  ITP <=> IMP. ITP + H2O <=> IMP + Diphosphate (R00720, EC 3.6.1.66). Catalysed by XTP/dITP diphosphohydrolase: Sde_3647; nucleoside triphosphate diphosphatase: Sde_2237.
  ITP <=> IDP. ATP + IDP <=> ADP + ITP (R00722, EC 2.7.4.6). Catalysed by nucleoside-diphosphate kinase: Sde_1430.
  Ethanol <=> Acetaldehyde. Ethanol + NADP+ <=> Acetaldehyde + NADPH + H+ (R00746, EC 1.1.1.2). Catalysed by alcohol/geraniol dehydrogenase (NADP+): Sde_3956.
  Ethanol <=> Acetaldehyde. Ethanol + NAD+ <=> Acetaldehyde + NADH + H+ (R00754, EC 1.1.1.1). Catalysed by S-(hydroxymethyl)glutathione dehydrogenase / alcohol dehydrogenase: Sde_0052.
  ADP-ribose <=> D-Ribose 5-phosphate. ADP-ribose + H2O <=> AMP + D-Ribose 5-phosphate (R01054, EC 3.6.1.13, 3.6.1.-). Catalysed by ADP-ribose diphosphatase: Sde_0370, Sde_3065; ADP compounds hydrolase: Sde_3623.
  1,4-beta-D-Xylan <=> D-Xylose. D-Xylose + 1,4-beta-D-Xylan <=> 1,4-beta-D-Xylan + H2O (R01433, EC 3.2.1.37). Catalysed by xylan 1,4-beta-xylosidase: arb43H (Sde_0598), arb43I (Sde_1655).
  D-Xylose <=> D-Xylonolactone. D-Xylose + NAD+ <=> D-Xylonolactone + NADH + H+ (R01429, EC 1.1.1.175). Catalysed by D-xylose 1-dehydrogenase: Sde_0761, Sde_0771.
  D-Xylose <=> D-Xylulose (R01432, EC 5.3.1.5). Catalysed by xylose isomerase: Sde_2504.
  Cob(I)alamin <=> Cobamide coenzyme. ATP + Cob(I)alamin <=> Triphosphate + Cobamide coenzyme (R01492, EC 2.5.1.17). Catalysed by cob(I)alamin adenosyltransferase: Sde_0629.
  Deoxycytidine <=> dCMP. dCMP + H2O <=> Deoxycytidine + Orthophosphate (R01664, EC 3.1.3.5). Catalysed by 5'-nucleotidase: Sde_1665; 5'-nucleotidase / UDP-sugar diphosphatase: Sde_0580.
  Pyridoxal <=> Pyridoxamine. Pyridoxamine + H2O + Oxygen <=> Pyridoxal + Ammonia + Hydrogen peroxide (R01710, EC 1.4.3.5). Catalysed by pyridoxamine 5'-phosphate oxidase: Sde_2258.
  Pyridoxal <=> Pyridoxine. Pyridoxine + Oxygen <=> Pyridoxal + Hydrogen peroxide (R01711, EC 1.4.3.5). Catalysed by pyridoxamine 5'-phosphate oxidase: Sde_2258.
  (R)-S-Lactoylglutathione <=> (R)-Lactate. (R)-S-Lactoylglutathione + H2O <=> Glutathione + (R)-Lactate (R01736, EC 3.1.2.6). Catalysed by hydroxyacylglutathione hydrolase: Sde_0394, Sde_2023.
  O-Acetyl-L-homoserine <=> L-Homoserine. Acetyl-CoA + L-Homoserine <=> CoA + O-Acetyl-L-homoserine (R01776, EC 2.3.1.31). Catalysed by homoserine O-acetyltransferase/O-succinyltransferase: Sde_3644.
  D-Glucosamine <=> D-Glucosamine 6-phosphate. ATP + D-Glucosamine <=> ADP + D-Glucosamine 6-phosphate (R01961, EC 2.7.1.8). Catalysed by glucosamine kinase: Sde_3036.
  (S)-Lactaldehyde <=> (S)-Lactate. (S)-Lactaldehyde + NAD+ + H2O <=> (S)-Lactate + NADH + H+ (R01446, EC 1.2.1.22). Catalysed by lactaldehyde dehydrogenase / glycolaldehyde dehydrogenase: Sde_2645.
  Nicotinamide-beta-riboside <=> Nicotinamide D-ribonucleotide. Nicotinamide D-ribonucleotide + H2O <=> Nicotinamide-beta-riboside + Orthophosphate (R02323, EC 3.1.3.5). Catalysed by 5'-nucleotidase: Sde_1665; 5'-nucleotidase / UDP-sugar diphosphatase: Sde_0580.
  Nicotinamide D-ribonucleotide <=> NAD+. NAD+ + H2O <=> AMP + Nicotinamide D-ribonucleotide (R00103, EC 3.6.1.22, 3.6.1.9). Catalysed by NAD+ diphosphatase: Sde_2018; nucleoside triphosphate diphosphatase: Sde_2237.
  Nicotinamide D-ribonucleotide <=> NAD+. ATP + Nicotinamide D-ribonucleotide <=> Diphosphate + NAD+ (R00137, EC 2.7.7.18). Catalysed by nicotinate-nucleotide adenylyltransferase: Sde_3344.
  Nicotinamide D-ribonucleotide <=> Nicotinate D-ribonucleotide. Nicotinamide D-ribonucleotide + H2O <=> Nicotinate D-ribonucleotide + Ammonia (R02322, EC 3.5.1.42). Catalysed by nicotinamide-nucleotide amidase: Sde_1287.
  Deoxyuridine <=> dUMP. dUMP + H2O <=> Deoxyuridine + Orthophosphate (R02102, EC 3.1.3.5). Catalysed by 5'-nucleotidase: Sde_1665; 5'-nucleotidase / UDP-sugar diphosphatase: Sde_0580.
  (R)-S-Lactoylglutathione <=> Methylglyoxal. (R)-S-Lactoylglutathione <=> Glutathione + Methylglyoxal (R02530, EC 4.4.1.5). Catalysed by lactoylglutathione lyase: Sde_2413.
  beta-D-Fructose 6-phosphate <=> alpha-D-Glucose 6-phosphate. alpha-D-Glucose 6-phosphate <=> beta-D-Fructose 6-phosphate (R02740, EC 5.3.1.9). Catalysed by glucose-6-phosphate isomerase: Sde_1006.
  3-Oxoacyl-[acyl-carrier protein] <=> (3R)-3-Hydroxyacyl-[acyl-carrier protein]. (3R)-3-Hydroxyacyl-[acyl-carrier protein] + NADP+ <=> 3-Oxoacyl-[acyl-carrier protein] + NADPH + H+ (R02767, EC 1.1.1.100). Catalysed by 3-oxoacyl-[acyl-carrier protein] reductase: Sde_1629, Sde_3281.
  (3R)-3-Hydroxyacyl-[acyl-carrier protein] <=> trans-2,3-Dehydroacyl-[acyl-carrier protein]. (3R)-3-Hydroxyacyl-[acyl-carrier protein] <=> trans-2,3-Dehydroacyl-[acyl-carrier protein] + H2O (R10208, EC 4.2.1.59). Catalysed by 3-hydroxyacyl-[acyl-carrier protein] dehydratase / trans-2-decenoyl-[acyl-carrier protein] isomerase: Sde_0999; 3-hydroxyacyl-[acyl-carrier-protein] dehydratase: Sde_2586.
  UDP-N-acetylmuramoyl-L-alanine <=> UDP-N-acetylmuramoyl-L-alanyl-D-glutamate. ATP + UDP-N-acetylmuramoyl-L-alanine + D-Glutamate <=> ADP + Orthophosphate + UDP-N-acetylmuramoyl-L-alanyl-D-glutamate (R02783, EC 6.3.2.9). Catalysed by UDP-N-acetylmuramoylalanine--D-glutamate ligase: Sde_0846.
  UDP-N-acetylmuramoyl-L-alanyl-gamma-D-glutamyl-L-lysine <=> UDPMurNAc(oyl-L-Ala-D-gamma-Glu-L-Lys-D-Ala-D-Ala). ATP + UDP-N-acetylmuramoyl-L-alanyl-gamma-D-glutamyl-L-lysine + D-Alanyl-D-alanine <=> ADP + Orthophosphate + UDPMurNAc(oyl-L-Ala-D-gamma-Glu-L-Lys-D-Ala-D-Ala) (R04573, EC 6.3.2.10). Catalysed by UDP-N-acetylmuramoyl-tripeptide--D-alanyl-D-alanine ligase: Sde_0844.
  UDPMurNAc(oyl-L-Ala-D-gamma-Glu-L-Lys-D-Ala-D-Ala) <=> MurAc(oyl-L-Ala-D-gamma-Glu-L-Lys-D-Ala-D-Ala)-diphospho-undecaprenol. UDPMurNAc(oyl-L-Ala-D-gamma-Glu-L-Lys-D-Ala-D-Ala) + di-trans,poly-cis-Undecaprenyl phosphate <=> UMP + MurAc(oyl-L-Ala-D-gamma-Glu-L-Lys-D-Ala-D-Ala)-diphospho-undecaprenol (R05629, EC 2.7.8.13). Catalysed by phospho-N-acetylmuramoyl-pentapeptide-transferase: Sde_0845.
  MurAc(oyl-L-Ala-D-gamma-Glu-L-Lys-D-Ala-D-Ala)-diphospho-undecaprenol <=> Undecaprenyl-diphospho-N-acetylmuramoyl-(N-acetylglucosamine)-L-alanyl-gamma-D-glutamyl-L-lysyl-D-alanyl-D-alanine. MurAc(oyl-L-Ala-D-gamma-Glu-L-Lys-D-Ala-D-Ala)-diphospho-undecaprenol + UDP-N-acetyl-alpha-D-glucosamine <=> Undecaprenyl-diphospho-N-acetylmuramoyl-(N-acetylglucosamine)-L-alanyl-gamma-D-glutamyl-L-lysyl-D-alanyl-D-alanine + UDP (R05662, EC 2.4.1.227). Catalysed by UDP-N-acetylglucosamine--N-acetylmuramyl-(pentapeptide) pyrophosphoryl-undecaprenol N-acetylglucosamine transferase: Sde_0848.
  XTP <=> Xanthosine 5'-phosphate. XTP + H2O <=> Xanthosine 5'-phosphate + Diphosphate (R02720, EC 3.6.1.66). Catalysed by XTP/dITP diphosphohydrolase: Sde_3647.
  Pantetheine <=> Pantetheine 4'-phosphate. ATP + Pantetheine <=> ADP + Pantetheine 4'-phosphate (R02971, EC 2.7.1.33). Catalysed by type III pantothenate kinase: Sde_0916.
  UDP-N-acetylmuramoyl-L-alanine <=> UDP-N-acetylmuramate. ATP + UDP-N-acetylmuramate + L-Alanine <=> ADP + Orthophosphate + UDP-N-acetylmuramoyl-L-alanine (R03193, EC 6.3.2.8). Catalysed by UDP-N-acetylmuramate--alanine ligase: Sde_0849.
  2',3'-Cyclic AMP <=> 3'-AMP. 2',3'-Cyclic AMP + H2O <=> 3'-AMP (R03537, EC 3.1.4.16). Catalysed by 2',3'-cyclic-nucleotide 2'-phosphodiesterase / 3'-nucleotidase: Sde_0780.
  3'-AMP <=> Adenosine. 3'-AMP + H2O <=> Adenosine + Orthophosphate (R01562, EC 3.1.3.6). Catalysed by 2',3'-cyclic-nucleotide 2'-phosphodiesterase / 3'-nucleotidase: Sde_0780.
  2',3'-Cyclic UMP <=> 3'-UMP. 2',3'-Cyclic UMP + H2O <=> 3'-UMP (R03538, EC 3.1.4.16). Catalysed by 2',3'-cyclic-nucleotide 2'-phosphodiesterase / 3'-nucleotidase: Sde_0780.
  3'-UMP <=> Uridine. 3'-UMP + H2O <=> Uridine + Orthophosphate (R01877, EC 3.1.3.6). Catalysed by 2',3'-cyclic-nucleotide 2'-phosphodiesterase / 3'-nucleotidase: Sde_0780.
  Cyanate <=> Carbamate. Cyanate + H+ + HCO3- <=> CO2 + Carbamate (R03546, EC 4.2.1.104). Catalysed by cyanate lyase: Sde_2824.
  Carbamate <=> Carbamoyl phosphate. ATP + Carbamate <=> ADP + Carbamoyl phosphate (R01395, EC 6.3.5.5). Catalysed by carbamoyl-phosphate synthase large subunit: Sde_2728; carbamoyl-phosphate synthase small subunit: Sde_2729.
  D-Allose 6-phosphate <=> D-Allulose 6-phosphate (R09030, EC 5.3.1.6). Catalysed by ribose 5-phosphate isomerase B: Sde_0612.
  L-Selenocysteine <=> L-Alanine + Hydrogen selenide. L-Selenocysteine + Reduced acceptor <=> Hydrogen selenide + L-Alanine + Acceptor (R03599, EC 4.4.1.16). Catalysed by cysteine desulfurase / selenocysteine lyase: Sde_1417, Sde_3537.
  Glutaminyl-tRNA <=> L-Glutamine. ATP + L-Glutamine + tRNA(Gln) <=> AMP + Diphosphate + Glutaminyl-tRNA (R03652, EC 6.1.1.18). Catalysed by glutaminyl-tRNA synthetase: Sde_1902.
  5,6-Dihydroxyindole <=> Indole-5,6-quinone. 2 5,6-Dihydroxyindole + Oxygen <=> 2 Indole-5,6-quinone + 2 H2O (R04884, EC 1.14.18.1). Catalysed by tyrosinase: Sde_0316.
  Phylloquinone <=> Phylloquinol. Phylloquinone + NADH + H+ <=> Phylloquinol + NAD+ (R03816, EC 1.6.5.2). Catalysed by NAD(P)H dehydrogenase (quinone): Sde_0899, Sde_3518.
  Glutaminyl-tRNA <=> L-Glutamyl-tRNA(Gln). Glutaminyl-tRNA + L-Glutamate + Orthophosphate + ADP <=> L-Glutamyl-tRNA(Gln) + L-Glutamine + ATP + H2O (R03905, EC 6.3.5.7). Catalysed by aspartyl-tRNA(Asn)/glutamyl-tRNA(Gln) amidotransferase subunit A: Sde_3194; aspartyl-tRNA(Asn)/glutamyl-tRNA(Gln) amidotransferase subunit B: Sde_3195; aspartyl-tRNA(Asn)/glutamyl-tRNA(Gln) amidotransferase subunit C: Sde_3193.
  2',3'-Cyclic CMP <=> 3'-CMP. 2',3'-Cyclic CMP + H2O <=> 3'-CMP (R03929, EC 3.1.4.16). Catalysed by 2',3'-cyclic-nucleotide 2'-phosphodiesterase / 3'-nucleotidase: Sde_0780.
  3'-CMP <=> Cytidine. 3'-CMP + H2O <=> Cytidine + Orthophosphate (R02370, EC 3.1.3.6). Catalysed by 2',3'-cyclic-nucleotide 2'-phosphodiesterase / 3'-nucleotidase: Sde_0780.
  3-Hydroxyisovaleryl-CoA <=> 3-Methylcrotonyl-CoA. 3-Hydroxyisovaleryl-CoA <=> 3-Methylcrotonyl-CoA + H2O (R04137, EC 4.2.1.17). Catalysed by 3-hydroxyacyl-CoA dehydrogenase / enoyl-CoA hydratase / 3-hydroxybutyryl-CoA epimerase / enoyl-CoA isomerase: Sde_1605.
  Globoside <=> alpha-D-Galactosyl-(1->4)-beta-D-galactosyl-(1->4)-beta-D-glucosyl-(1<->1)-ceramide. alpha-D-Galactosyl-(1->4)-beta-D-galactosyl-(1->4)-beta-D-glucosyl-(1<->1)-ceramide + N-Acetyl-D-galactosamine <=> Globoside + H2O (R04184, EC 3.2.1.52). Catalysed by hexosaminidase: hex18A, hex18B.
  alpha-D-Galactosyl-(1->4)-beta-D-galactosyl-(1->4)-beta-D-glucosyl-(1<->1)-ceramide <=> Lactosylceramide. alpha-D-Galactosyl-(1->4)-beta-D-galactosyl-(1->4)-beta-D-glucosyl-(1<->1)-ceramide + H2O <=> D-Galactose + Lactosylceramide (R03618, EC 3.2.1.22). Catalysed by alpha-galactosidase: agl27A.
  (2S,3S)-3-Hydroxy-2-methylbutanoyl-CoA <=> 2-Methylacetoacetyl-CoA. (2S,3S)-3-Hydroxy-2-methylbutanoyl-CoA + NAD+ <=> 2-Methylacetoacetyl-CoA + NADH + H+ (R04203, EC 1.1.1.35). Catalysed by 3-hydroxyacyl-CoA dehydrogenase / enoyl-CoA hydratase / 3-hydroxybutyryl-CoA epimerase / enoyl-CoA isomerase: Sde_1605.
  (2S,3S)-3-Hydroxy-2-methylbutanoyl-CoA <=> 2-Methylbut-2-enoyl-CoA. (2S,3S)-3-Hydroxy-2-methylbutanoyl-CoA <=> 2-Methylbut-2-enoyl-CoA + H2O (R04204, EC 4.2.1.17). Catalysed by 3-hydroxyacyl-CoA dehydrogenase / enoyl-CoA hydratase / 3-hydroxybutyryl-CoA epimerase / enoyl-CoA isomerase: Sde_1605.
  2-Methylbut-2-enoyl-CoA <=> (S)-2-Methylbutanoyl-CoA. (S)-2-Methylbutanoyl-CoA + Acceptor <=> 2-Methylbut-2-enoyl-CoA + Reduced acceptor (R03172, EC 1.3.8.7). Catalysed by acyl-CoA dehydrogenase: Sde_0166, Sde_3495.
  N-Acetyl-D-galactosaminyl-(N-acetylneuraminyl)-D-galactosyl-D-glucosylceramide <=> GM3. N-Acetyl-D-galactosaminyl-(N-acetylneuraminyl)-D-galactosyl-D-glucosylceramide + H2O <=> GM3 + N-Acetyl-D-galactosamine (R04586, EC 3.2.1.52). Catalysed by hexosaminidase: hex18A, hex18B.
  Selenohomocysteine <=> L-Selenomethionine. Selenohomocysteine + 5-Methyltetrahydropteroyltri-L-glutamate <=> L-Selenomethionine + Tetrahydropteroyltri-L-glutamate (R09365, EC 2.1.1.13, 2.1.1.14). Catalysed by 5-methyltetrahydrofolate--homocysteine methyltransferase: Sde_2010; 5-methyltetrahydropteroyltriglutamate--homocysteine methyltransferase: Sde_0638.
  L-Selenomethionine <=> Selenomethionyl-tRNA(Met). ATP + L-Selenomethionine + tRNA(Met) <=> AMP + Diphosphate + Selenomethionyl-tRNA(Met) (R04773, EC 6.1.1.10). Catalysed by methionyl-tRNA synthetase: Sde_2398.
  D-Urobilinogen <=> Bilirubin beta-diglucuronide. Bilirubin beta-diglucuronide + 2 H2O + 3 Reduced acceptor <=> D-Urobilinogen + 2 D-Glucuronate + 3 Acceptor (R04979, EC 3.2.1.31). Catalysed by beta-glucuronidase: gly2D.
  GA2 <=> Lactosylceramide. GA2 + H2O <=> Lactosylceramide + N-Acetyl-D-galactosamine (R03492, EC 3.2.1.52). Catalysed by hexosaminidase: hex18A, hex18B.
  2',3'-Cyclic GMP <=> Guanosine 3'-phosphate. 2',3'-Cyclic GMP + H2O <=> Guanosine 3'-phosphate (R05135, EC 3.1.4.16). Catalysed by 2',3'-cyclic-nucleotide 2'-phosphodiesterase / 3'-nucleotidase: Sde_0780.
  Guanosine 3'-phosphate <=> Guanosine. Guanosine 3'-phosphate + H2O <=> Guanosine + Orthophosphate (R02148, EC 3.1.3.6). Catalysed by 2',3'-cyclic-nucleotide 2'-phosphodiesterase / 3'-nucleotidase: Sde_0780.
  trans-3-Chloroallyl aldehyde <=> trans-3-Chloro-2-propene-1-ol. trans-3-Chloro-2-propene-1-ol + NAD+ <=> trans-3-Chloroallyl aldehyde + NADH + H+ (R05233, EC 1.1.1.1). Catalysed by S-(hydroxymethyl)glutathione dehydrogenase / alcohol dehydrogenase: Sde_0052.
  cis-3-Chloroallyl aldehyde <=> cis-3-Chloro-2-propene-1-ol. cis-3-Chloro-2-propene-1-ol + NAD+ <=> cis-3-Chloroallyl aldehyde + NADH + H+ (R05234, EC 1.1.1.1). Catalysed by S-(hydroxymethyl)glutathione dehydrogenase / alcohol dehydrogenase: Sde_0052.
  cis-2-Chloro-4-carboxymethylenebut-2-en-1,4-olide <=> 2-Chloromaleylacetate. cis-2-Chloro-4-carboxymethylenebut-2-en-1,4-olide + H2O <=> 2-Chloromaleylacetate (R05511, EC 3.1.1.45). Catalysed by carboxymethylenebutenolidase: Sde_1544.
  4-Fluoromuconolactone <=> 2-Maleylacetate. 4-Fluoromuconolactone + H2O <=> 2-Maleylacetate + Hydrofluoric acid (R08121, EC 3.1.1.45). Catalysed by carboxymethylenebutenolidase: Sde_1544.
  Linamarin <=> Acetone cyanohydrin. Linamarin + H2O <=> Acetone cyanohydrin + beta-D-Glucose (R10040, EC 3.2.1.21). Catalysed by beta-glucosidase: ced3B, gly3D, xyl3A, ced3A, bgl3C; beta-glucosidase: bgl1B, bgl1A.
  L-Allothreonine <=> L-2-Amino-3-oxobutanoic acid. L-Allothreonine + NADP+ <=> L-2-Amino-3-oxobutanoic acid + NADPH + H+ (R10851, EC 1.1.1.381). Catalysed by 3-hydroxy acid dehydrogenase / malonic semialdehyde reductase: Sde_0091.
  (S)-2-Aminobutanoate <=> 2-Oxobutanoate. (S)-2-Aminobutanoate + 2-Oxoglutarate <=> 2-Oxobutanoate + L-Glutamate (R10991, EC 2.6.1.42). Catalysed by branched-chain amino acid aminotransferase: Sde_0388, Sde_3057.
  (S)-2-Aminobutanoate <=> gamma-L-Glutamyl-L-2-aminobutyrate. ATP + L-Glutamate + (S)-2-Aminobutanoate <=> ADP + Orthophosphate + gamma-L-Glutamyl-L-2-aminobutyrate (R10993, EC 6.3.2.2). Catalysed by glutamate---cysteine ligase: Sde_3583.
  gamma-L-Glutamyl-L-2-aminobutyrate <=> Ophthalmate. ATP + gamma-L-Glutamyl-L-2-aminobutyrate + Glycine <=> ADP + Orthophosphate + Ophthalmate (R10994, EC 6.3.2.3). Catalysed by glutathione synthase: Sde_3635.
  H. pylori KDO2-lipid IVA <=> Stearoyl-KDO2-lipid IVA. Octadecanoyl-[acyl-carrier protein] + H. pylori KDO2-lipid IVA <=> Stearoyl-KDO2-lipid IVA + Acyl-carrier protein (R12193, EC 2.3.1.-). Catalysed by Kdo2-lipid IVA lauroyltransferase/acyltransferase: htrB, Sde_2623.
  Acyl-[acyl-carrier protein] <=> Acyl phosphate. Acyl-[acyl-carrier protein] + Orthophosphate <=> Acyl phosphate + Acyl-carrier protein (R12240, EC 2.3.1.274). Catalysed by phosphate acyltransferase: Sde_1627.
  Daidzin <=> Daidzein. Daidzin + H2O <=> Daidzein + beta-D-Glucose (R13051, EC 3.2.1.21). Catalysed by beta-glucosidase: ced3B, gly3D, xyl3A, ced3A, bgl3C; beta-glucosidase: bgl1B, bgl1A.
  Acyl-[acyl-carrier protein] + Malonyl-[acyl-carrier protein] <=> 3-Oxoacyl-[acyl-carrier protein] + CO2 + Acyl-carrier protein (R02768, EC 2.3.1.179, 2.3.1.41). Catalysed by 3-oxoacyl-[acyl-carrier-protein] synthase I: Sde_0998; 3-oxoacyl-[acyl-carrier-protein] synthase II: Sde_1631, fabB.

Other genes on the map
  Sde_2422: cytochrome c oxidase, cbb3-type, subunit I [K00404; EC 7.1.1.9]
  Sde_2421: cytochrome c oxidase, cbb3-type, subunit II [K00405]
  Sde_2419: cytochrome c oxidase, cbb3-type, subunit III [K00406]
  Sde_2420: Cbb3-type cytochrome oxidase component [K00407]
  Sde_3162: Ubiquinol-cytochrome c reductase, iron-sulfur subunit [K00411; EC 7.1.1.8]
  Sde_3161: cytochrome b/b6-like protein [K00412]
  Sde_3972: ATP synthase F0, A subunit [K02108]
  Sde_3970: ATP synthase F0, B subunit [K02109]
  Sde_3971: ATP synthase F0, C subunit [K02110]
  Sde_3968: ATP synthase F1, alpha subunit [K02111; EC 7.1.2.2, 7.2.2.1]
  Sde_3966: ATP synthase F1, beta subunit [K02112; EC 7.1.2.2, 7.2.2.1]
  Sde_3969: ATP synthase F1, delta subunit [K02113]
  Sde_3965: ATP synthase F1, epsilon subunit [K02114]
  Sde_3967: ATP synthase F1, gamma subunit [K02115]
  ctaG (Sde_0038): cytochrome c oxidase assembly protein CtaG/Cox11 [K02258]
  coxA (Sde_0037): cytochrome-c oxidase, subunit I [K02274; EC 7.1.1.9]
  coxB (Sde_0036): cytochrome c oxidase, subunit II [K02275; EC 7.1.1.9]
  Sde_0039: cytochrome c oxidase, subunit III [K02276; EC 7.1.1.9]
  Sde_1100: heptosyltransferase-like protein [K02841; EC 2.4.99.23]
  Sde_0842: peptidoglycan synthetase FtsI [K03587; EC 3.4.16.4]
  Sde_0825: putative bifunctional family GT51 b-glycosyltransferase/PBP transpeptidase [K05365; EC 2.4.99.28, 3.4.16.4]
  Sde_2692: putative bifunctional family GT51 b-glycosyltransferase/PBP transpeptidase [K05366; EC 2.4.99.28, 3.4.16.4]
  Sde_0603: putative bifunctional family GT51 b-glycosyltransferase/PBP transpeptidase [K05367; EC 2.4.99.28]
  Sde_3341: PAS/PAC sensor signal transduction histidine kinase / peptidoglycan glycosyltransferase [K05515; EC 3.4.16.4]
  Sde_3337: penicillin-binding protein 6. Serine peptidase. MEROPS family S11 [K07258; EC 3.4.16.4]
  Sde_0722: transcriptional regulator, Crp/Fnr family [K08738]
  Sde_2997: Integrins alpha chain [K21162]

Modules complete in this genome
  Valine/isoleucine biosynthesis, pyruvate => valine / 2-oxobutanoate => isoleucine (M00019)
  Serine biosynthesis, glycerate-3P => serine (M00020)
  Cysteine biosynthesis, serine => cysteine (M00021)
  Shikimate pathway, phosphoenolpyruvate + erythrose-4P => chorismate (M00022)
  Tryptophan biosynthesis, chorismate => tryptophan (M00023)
  Tetrahydrofolate biosynthesis, GTP => THF (M00126)
  Histidine biosynthesis, PRPP => histidine (M00026)
  Ornithine biosynthesis, glutamate => ornithine (M00028)
  De novo purine biosynthesis, PRPP + glutamine => IMP (M00048)
  Adenine ribonucleotide biosynthesis, IMP => ADP,ATP (M00049)
  Guanine ribonucleotide biosynthesis, IMP => GDP,GTP (M00050)
  Pyrimidine ribonucleotide biosynthesis, UMP => UDP/UTP,CDP/CTP (M00052)
  Cytochrome c oxidase, cbb3-type (M00156)
  Ectoine biosynthesis, aspartate => ectoine (M00033)
  Deoxyribonucleotide biosynthesis, ADP/GDP/CDP/UDP => dATP/dGTP/dCTP/dUTP (M00053)
  beta-Oxidation, acyl-CoA synthesis (M00086)
  Glucuronate degradation, glucuronate => pyruvate + glyceraldehyde-3P (M00061)
  CMP-KDO biosynthesis, ribulose-5P => CMP-KDO (M00063)
  Succinate dehydrogenase, prokaryotes (M00149)
  Citrate cycle, first carbon oxidation, oxaloacetate => 2-oxoglutarate (M00010)
  Citrate cycle, second carbon oxidation, 2-oxoglutarate => oxaloacetate (M00011)
  Glycolysis, core module involving three-carbon compounds (M00002)
  Gluconeogenesis, oxaloacetate => fructose-6P (M00003)
  Pentose phosphate pathway (Pentose phosphate cycle) (M00004)
  PRPP biosynthesis, ribose-5P => PRPP (M00005)
  Pentose phosphate pathway, oxidative phase, glucose-6P => ribulose-5P (M00006)
  Glycolysis (Embden-Meyerhof pathway), glucose => pyruvate (M00001)
  NAD biosynthesis, aspartate => quinolinate => NAD (M00115)
  Ubiquinone biosynthesis, prokaryotes, chorismate (+ polyprenyl-PP) => ubiquinol (M00117)
  Glutathione biosynthesis, glutamate => glutathione (M00118)
  Pentose phosphate pathway, non-oxidative phase, fructose-6P => ribose-5P (M00007)
  Entner-Doudoroff pathway, glucose-6P => glyceraldehyde-3P + pyruvate (M00008)
  Citrate cycle (TCA cycle, Krebs cycle) (M00009)
  Proline biosynthesis, glutamate => proline (M00015)
  Lysine biosynthesis, succinyl-DAP pathway, aspartate => lysine (M00016)
  Threonine biosynthesis, aspartate => homoserine => threonine (M00018)
  Coenzyme A biosynthesis, pantothenate => CoA (M00120)
  Heme biosynthesis, plants and bacteria, glutamate => heme (M00121)
  Biotin biosynthesis, pimeloyl-ACP/CoA => biotin (M00123)
  Cytochrome c oxidase, prokaryotes (M00155)
  UDP-Glc biosynthesis, Glc => UDP-Glc (M00549)
  Glycine cleavage system (M00621)
  Galactose degradation, Leloir pathway, galactose => alpha-D-glucose-1P (M00632)
  UDP-Gal biosynthesis, Gal => UDP-Gal (M00554)
  Dissimilatory nitrate reduction, nitrate => ammonia (M00530)
  Isoleucine biosynthesis, threonine => 2-oxobutanoate => isoleucine (M00570)
  F-type ATPase, prokaryotes and chloroplasts (M00157)
  Leucine biosynthesis, 2-oxoisovalerate => 2-oxoisocaproate (M00432)
  Fatty acid biosynthesis, initiation (M00082)
  Fatty acid biosynthesis, elongation (M00083)
  CAM (Crassulacean acid metabolism), dark (M00168)
  Pyruvate oxidation, pyruvate => acetyl-CoA (M00307)
  beta-Oxidation (M00087)
  Phosphatidylethanolamine (PE) biosynthesis, PA => PS => PE (M00093)
  Arginine biosynthesis, ornithine => arginine (M00844)
  Siroheme biosynthesis, glutamyl-tRNA => siroheme (M00846)
  Glycogen degradation, glycogen => glucose-6P (M00855)
  Glycogen biosynthesis, glucose-1P => glycogen/starch (M00854)
  Lipoic acid biosynthesis, plants and bacteria, octanoyl-ACP => dihydrolipoyl-E2/H (M00881)
  Molybdenum cofactor biosynthesis, GTP => molybdenum cofactor (M00880)
  UDP-GlcNAc biosynthesis, prokaryotes, Fru-6P => UDP-GlcNAc (M00909)
  UDP-MurNAc biosynthesis, Fru-6P => UDP-MurNAc (M00995)
  GDP-L-Fuc biosynthesis, GDP-Man => GDP-L-Fuc (M01016)
  UDP-GlcA/GalA biosynthesis, UDP-Glc => UDP-GlcA => UDP-GalA (M00999)
  UDP-MurNAc biosynthesis, anhMurNAc => UDP-MurNAc (M00996)

Related pathways
  Glycolysis / Gluconeogenesis; Citrate cycle (TCA cycle); Pentose phosphate pathway; Pentose and glucuronate interconversions; Fructose and mannose metabolism; Galactose metabolism; Ascorbate and aldarate metabolism; Fatty acid biosynthesis; Fatty acid degradation; Steroid biosynthesis; Ubiquinone and other terpenoid-quinone biosynthesis; Oxidative phosphorylation; Arginine biosynthesis; Purine metabolism; Pyrimidine metabolism; Alanine, aspartate and glutamate metabolism; Glycine, serine and threonine metabolism; Monobactam biosynthesis; Cysteine and methionine metabolism; Valine, leucine and isoleucine degradation; Valine, leucine and isoleucine biosynthesis; Lysine biosynthesis; Lysine degradation; Arginine and proline metabolism; Carbapenem biosynthesis; Histidine metabolism; Tyrosine metabolism; Phenylalanine metabolism; Chlorocyclohexane and chlorobenzene degradation; Benzoate degradation; Fluorobenzoate degradation; Tryptophan metabolism; Phenylalanine, tyrosine and tryptophan biosynthesis; Novobiocin biosynthesis; beta-Alanine metabolism; Taurine and hypotaurine metabolism; Selenocompound metabolism; Cyanoamino acid metabolism; D-Amino acid metabolism; Glutathione metabolism; Starch and sucrose metabolism; Other glycan degradation; Amino sugar and nucleotide sugar metabolism; Streptomycin biosynthesis; Polyketide sugar unit biosynthesis; Acarbose and validamycin biosynthesis; Lipopolysaccharide biosynthesis; O-Antigen nucleotide sugar biosynthesis; O-Antigen repeat unit biosynthesis; Exopolysaccharide biosynthesis; Peptidoglycan biosynthesis; Teichoic acid biosynthesis; Glycerolipid metabolism; Inositol phosphate metabolism; Glycerophospholipid metabolism; alpha-Linolenic acid metabolism; Sphingolipid metabolism; Pyruvate metabolism; Toluene degradation; Chloroalkane and chloroalkene degradation; Naphthalene degradation; Aminobenzoate degradation; Glyoxylate and dicarboxylate metabolism; Propanoate metabolism; Butanoate metabolism; C5-Branched dibasic acid metabolism; One carbon pool by folate; Methane metabolism; Carbon fixation by Calvin cycle; Other carbon fixation pathways; Thiamine metabolism; Riboflavin metabolism; Vitamin B6 metabolism; Nicotinate and nicotinamide metabolism; Pantothenate and CoA biosynthesis; Biotin metabolism; Lipoic acid metabolism; Folate biosynthesis; Atrazine degradation; Porphyrin metabolism; Terpenoid backbone biosynthesis; Pinene, camphor and geraniol degradation; Nitrogen metabolism; Sulfur metabolism; Caprolactam degradation; Degradation of flavonoids; Biosynthesis of various plant secondary metabolites; Biosynthesis of unsaturated fatty acids; Biosynthesis of siderophore group nonribosomal peptides; Biosynthesis of vancomycin group antibiotics
